AUG25_reduced_model_CF_ZeLa_P6_Bio17 (LewisLabUCSD/iCHO3K): UBIQUINONE AND OTHER TERPENOID-QUINONE SYNTHESIS
Organism: an organism or community that the file does not name
19 reactions and 7 genes.

1. Sulfide:quinone oxidoreductase, mitochondrial (SQOR2m)
   2 H+ + ubiquinone-10 + reduced glutathione + hydrosulfide → ubiquinol-10 + s-sulfanylglutathione  (mitochondrion)
   Genes: Sqor

2. Sulfide:quinone oxidoreductase, mitochondrial (SQORm)
   ubiquinone-10 + hydrosulfide + hydrogen cyanide → ubiquinol-10 + thiocyanate  (mitochondrion)
   Genes: Sqor

3. 3,4 Hydroxyphenyl lactate formation (34HPLFM), EC 1.1.1.222, 1.1.1.237
   H+ + NADH + 3-(4-hydroxyphenyl)pyruvate → NAD+ + 3 4 hydroxyphenyl lactate c9h9o4  (mitochondrion)
   Genes: Mdh2

4. 4-hydroxycinnamate formation (T4HCINNMFM), EC 4.2.1.-
   3 4 hydroxyphenyl lactate c9h9o4 → h2o + 4-Coumarate  (mitochondrion)

5. p-coumaroyl-CoA formation (COUCOAFm), EC 6.2.1.12
   CoA + atp c10h12n5o13p3 + 4-Coumarate → amp c10h12n5o7p + diphosphate + p coumaroyl coa c30h38n7o18p3s1  (mitochondrion)

6. 4-hydroxybenzoyl-CoA formation (4HBZCOAFm)
   h2o + CoA + NAD+ + p coumaroyl coa c30h38n7o18p3s1 → acetyl-coa + H+ + NADH + 4 hydroxybenoyl coa c28h36n7o18p3s  (mitochondrion)

7. 4-hydroxybenzoate formation (4HBZFm), EC 3.1.2.23
   h2o + 4 hydroxybenoyl coa c28h36n7o18p3s → CoA + H+ + 4-hydroxybenzoate  (mitochondrion)

8. Hydroxybenzoate Decaprenyltransferase (HBZOPT10m), EC 2.5.1.39
   all trans decaprenyl diphosphate + 4-hydroxybenzoate → diphosphate + 3-decaprenyl-4-hydroxybenzoate  (mitochondrion)
   Genes: Coq2

9. Hydroxylation of 3-Decaprenyl-4-hydroxybenzoate (NADPH) (3DPHBH2)
   H+ + o2 + NADPH + 3-decaprenyl-4-hydroxybenzoate → h2o + NADP+ + 3-decaprenyl-4,5-dihdydroxybenzoate  (mitochondrion)
   Genes: Coq6

10. dihydroxydecaprenylbenzoate methyltransferase (DHDPBMTm)
   s-adenosyl-l-methionine + 3-decaprenyl-4,5-dihdydroxybenzoate → H+ + s-adenosyl-l-homocysteine + 3-decaprenyl-4-hydroxy-5-methoxybenzoate  (mitochondrion)
   Genes: Coq3

11. 3-Decaprenyl-4-hydroxy-5-methoxybenzoate decarboxylation (DPHMBDCm), EC 4.1.1
   H+ + 3-decaprenyl-4-hydroxy-5-methoxybenzoate → co2 + 2-decaprenyl-6-methoxyphenol  (mitochondrion)

12. Ubiquinone biosynthesis monooxgenase COQ6 (COQ6m)
   o2 + 2-decaprenyl-6-methoxyphenol → h2o + 2-decaprenyl-6-methoxy-1,4-benzoquinone  (mitochondrion)
   Genes: Coq6

13. Ubiquinone biosynthesis methyltransferase COQ5 (COQ5m)
   s-adenosyl-l-methionine + 2-decaprenyl-6-methoxy-1,4-benzoquinone → H+ + s-adenosyl-l-homocysteine + 2-decaprenyl-3-methyl-6-methoxy-1,4-benzoquinone  (mitochondrion)
   Genes: Coq5

14. Ubiquinone biosynthesis COQ7 (COQ7m)
   H+ + o2 + NADPH + 2-decaprenyl-3-methyl-6-methoxy-1,4-benzoquinone → h2o + NADP+ + 2-decaprenyl-3-methyl-5-hydroxy-6-methoxy-1,4-benzoquinone  (mitochondrion)
   Genes: Coq7

15. methyltransferase COQ3 (COQ3m)
   s-adenosyl-l-methionine + 2-decaprenyl-3-methyl-5-hydroxy-6-methoxy-1,4-benzoquinone → H+ + ubiquinone-10 + s-adenosyl-l-homocysteine  (mitochondrion)
   Genes: Coq3

16. HMR 6907 (HMR_6907)
   3 H+ + o2 + NADPH + 2-decaprenyl-6-methoxyphenol → h2o + NADP+ + 2-methoxy-6-all trans-decaprenyl-2-methoxy-1,4-benzoquinol  (mitochondrion)
   Genes: Coq6

17. 2-Methoxy-6-Polyprenyl-1, 4-Benzoquinol Methylase (HMR_6908)
   s-adenosyl-l-methionine + 2-methoxy-6-all trans-decaprenyl-2-methoxy-1,4-benzoquinol → H+ + s-adenosyl-l-homocysteine + 6-methoxy-3-methyl-2-all-trans-decaprenyl-1,4-benzoquinol  (mitochondrion)
   Genes: Coq5

18. HMR 6909 (HMR_6909)
   H+ + o2 + NADPH + 6-methoxy-3-methyl-2-all-trans-decaprenyl-1,4-benzoquinol → h2o + NADP+ + 3-demethylubiquinol-10  (mitochondrion)
   Genes: Coq7

19. 3-Demethylubiquinol 3-O-Methyltransferase (HMR_6910)
   s-adenosyl-l-methionine + 3-demethylubiquinol-10 → 3 H+ + ubiquinol-10 + s-adenosyl-l-homocysteine  (mitochondrion)
   Genes: Coq3

Genes: Sqor, Mdh2, Coq6, Coq3, Coq5, Coq7, Coq2